# Selenocompound metabolism - Paenibacillus sp. FSL P4-0081
KEGG pathway paen00450
Organism: Paenibacillus sp. FSL P4-0081 (Prokaryotes > Bacteria > Bacilli > Paenibacillus)
The steps and any description are KEGG's general ones. This genome's genes are matched to them by orthology.
Class: Metabolism > Metabolism of other amino acids

Reactions:
L-Selenocysteine => L-Alanine + Hydrogen selenide. L-Selenocysteine + Reduced acceptor <=> Hydrogen selenide + L-Alanine + Acceptor (R03599, EC 4.4.1.16). Catalysed by cysteine desulfurase / selenocysteine lyase: P40081_10880.
L-Seryl-tRNA(Sec) + Selenophosphoric acid => L-Selenocysteinyl-tRNA(Sec). L-Seryl-tRNA(Sec) + Selenophosphoric acid <=> L-Selenocysteinyl-tRNA(Sec) + Orthophosphate (R08219, EC 2.9.1.1). Catalysed by L-seryl-tRNA(Ser) seleniumtransferase: P40081_33305.
Selenate => Adenylyl selenate. ATP + Selenate <=> Diphosphate + Adenylyl selenate (R04929, EC 2.7.7.4). Catalysed by sulfate adenylyltransferase: sat (P40081_33995).
L-Selenocysteine => L-Selenocystathionine. O-Phosphorylhomoserine + L-Selenocysteine <=> L-Selenocystathionine + Orthophosphate (R04944, EC 2.5.1.48). Catalysed by cystathionine gamma-synthase: P40081_10315.
L-Selenocystathionine => Selenohomocysteine. L-Selenocystathionine + H2O <=> Selenohomocysteine + Ammonia + Pyruvate (R04941, EC 4.4.1.13). Catalysed by cysteine-S-conjugate beta-lyase: P40081_12240.
Selenohomocysteine => L-Selenomethionine. Selenohomocysteine + 5-Methyltetrahydropteroyltri-L-glutamate <=> L-Selenomethionine + Tetrahydropteroyltri-L-glutamate (R09365, EC 2.1.1.13, 2.1.1.14). Catalysed by 5-methyltetrahydrofolate--homocysteine methyltransferase: P40081_20650; 5-methyltetrahydropteroyltriglutamate--homocysteine methyltransferase: P40081_24950; methionine synthase / methylenetetrahydrofolate reductase (NADH): P40081_15895.
L-Selenomethionine => Selenomethionyl-tRNA(Met). ATP + L-Selenomethionine + tRNA(Met) <=> AMP + Diphosphate + Selenomethionyl-tRNA(Met) (R04773, EC 6.1.1.10). Catalysed by methionyl-tRNA synthetase: P40081_24730, P40081_15595.
L-Selenocysteine => L-Selenocystathionine. O-Succinyl-L-homoserine + L-Selenocysteine <=> L-Selenocystathionine + Succinate (R04946, EC 2.5.1.48). Catalysed by cystathionine gamma-synthase: P40081_10315.
Selenite => Hydrogen selenide. Hydrogen selenide + 3 NADP+ + 3 H2O <=> Selenite + 3 NADPH + 5 H+ (R03596, EC 1.8.1.9). Catalysed by thioredoxin reductase (NADPH): P40081_03340, P40081_33225, P40081_00815.
Methylselenic acid => Methaneselenol. 2 NADPH + 2 H+ + Methylselenic acid <=> 2 NADP+ + 2 H2O + Methaneselenol (R09372, EC 1.8.1.9). Catalysed by thioredoxin reductase (NADPH): P40081_03340, P40081_33225, P40081_00815.
